One subsystem of KBase model GCF_000018205.1, a genome-scale metabolic model of Rickettsia akari str. Hartford: 5 reactions and 1 gene.
The model file names no subsystems; reactions are grouped by the subsystem or pathway that their identifiers have in BiGG, VMH, KEGG or MetaCyc, so a group may be only a fragment of its pathway.

1. thiazole phosphate synthesis
   ATP + L-Tyrosine + L-Cysteine + 1-deoxy-D-xylulose5-phosphate => H2O + CO2 + PPi + AMP + L-Alanine + 2 H+ + 4-Methyl-5--2-phosphoethyl-thiazole + 4-Hydroxy-benzylalcohol  (cytosol)
   Genes: A1C_RS03540

2. 4-amino-2-methyl-5-phosphomethylpyrimidine synthetase
   H2O + NAD + AIR => NADH + 2 Formate + 4 H+ + 4-Amino-5-phosphomethyl-2-methylpyrimidine  (cytosol)

3. S-adenosylmethione:2-demethylmenaquinone methyltransferase
   S-Adenosyl-L-methionine + 2-Demethylmenaquinone 8 => S-Adenosyl-homocysteine + H+ + Menaquinone 8  (cytosol)

4. 2C-methyl-D-erythritol 2,4 cyclodiphosphate dehydratase
   NADH + H+ + 2-C-methyl-D-erythritol2-4-cyclodiphosphate => H2O + NAD + 1-Hydroxy-2-methyl-2-butenyl 4-diphosphate  (cytosol)

5. protoporphyrinogen oxidase (anaerobic), EC 1.3.3.4
   3 Fumarate + ProtoporphyrinogenIX => 3 Succinate + Protoporphyrin  (cytosol)

Subsystem: Cofactor and Prosthetic Group Biosynthesis